One subsystem of Psychrobacter_sp__A36_bc80__testmultiplegenomes_RAST_fbamodel_SEED_model (TheMEMOLab/SalmonMicrobialGenomeAtlas_SMGA), a genome-scale metabolic model of Psychrobacter sp.: 14 reactions and 19 genes.
The model file names no subsystems; reactions are grouped by the subsystem or pathway that their identifiers have in BiGG, VMH, KEGG or MetaCyc, so a group may be only a fragment of its pathway.

1. (S)-3-Hydroxyhexadecanoyl-CoA hydro-lyase, EC 4.2.1.17, 4.2.1.74
   (S)-3-Hydroxyhexadecanoyl-CoA <=> H2O + (2E)-Hexadecenoyl-CoA  (cytosol_0)
   Genes: (Psychrobacter_sp._A36_bc80__testmultiplegenomes.RAST.CDS.1220 or Psychrobacter_sp._A36_bc80__testmultiplegenomes.RAST.CDS.29 or Psychrobacter_sp._A36_bc80__testmultiplegenomes.RAST.CDS.1218 or Psychrobacter_sp._A36_bc80__testmultiplegenomes.RAST.CDS.2054 or Psychrobacter_sp._A36_bc80__testmultiplegenomes.RAST.CDS.3042 or Psychrobacter_sp._A36_bc80__testmultiplegenomes.RAST.CDS.682 or Psychrobacter_sp._A36_bc80__testmultiplegenomes.RAST.CDS.1219) or Psychrobacter_sp._A36_bc80__testmultiplegenomes.RAST.CDS.2856

2. (S)-Hydroxyhexanoyl-CoA:NAD+ oxidoreductase, EC 1.1.1.211, 1.1.1.35
   NAD + (S)-Hydroxyhexanoyl-CoA <=> NADH + H+ + 3-Oxohexanoyl-CoA  (cytosol_0)
   Genes: Psychrobacter_sp._A36_bc80__testmultiplegenomes.RAST.CDS.1218 or Psychrobacter_sp._A36_bc80__testmultiplegenomes.RAST.CDS.1220 or Psychrobacter_sp._A36_bc80__testmultiplegenomes.RAST.CDS.3534 or Psychrobacter_sp._A36_bc80__testmultiplegenomes.RAST.CDS.1219 or Psychrobacter_sp._A36_bc80__testmultiplegenomes.RAST.CDS.3042

3. butanoyl CoA acetyl CoA C butanoyltransferase, EC 2.3.1.16, 2.3.1.9
   Acetyl-CoA + Butyryl-CoA <=> CoA + 3-Oxohexanoyl-CoA  (cytosol_0)
   Genes: (Psychrobacter_sp._A36_bc80__testmultiplegenomes.RAST.CDS.3536 or Psychrobacter_sp._A36_bc80__testmultiplegenomes.RAST.CDS.1223 or Psychrobacter_sp._A36_bc80__testmultiplegenomes.RAST.CDS.1222 or Psychrobacter_sp._A36_bc80__testmultiplegenomes.RAST.CDS.3143 or Psychrobacter_sp._A36_bc80__testmultiplegenomes.RAST.CDS.201 or Psychrobacter_sp._A36_bc80__testmultiplegenomes.RAST.CDS.3535 or Psychrobacter_sp._A36_bc80__testmultiplegenomes.RAST.CDS.1224) or (Psychrobacter_sp._A36_bc80__testmultiplegenomes.RAST.CDS.3536 or Psychrobacter_sp._A36_bc80__testmultiplegenomes.RAST.CDS.201 or Psychrobacter_sp._A36_bc80__testmultiplegenomes.RAST.CDS.3535 or Psychrobacter_sp._A36_bc80__testmultiplegenomes.RAST.CDS.3041)

4. (S)-Hydroxyhexanoyl-CoA hydro-lyase, EC 4.2.1.-, 4.2.1.17, 4.2.1.74
   (S)-Hydroxyhexanoyl-CoA <=> H2O + (2E)-Hexenoyl-CoA  (cytosol_0)
   Genes: Psychrobacter_sp._A36_bc80__testmultiplegenomes.RAST.CDS.2856 or (Psychrobacter_sp._A36_bc80__testmultiplegenomes.RAST.CDS.1220 or Psychrobacter_sp._A36_bc80__testmultiplegenomes.RAST.CDS.29 or Psychrobacter_sp._A36_bc80__testmultiplegenomes.RAST.CDS.1218 or Psychrobacter_sp._A36_bc80__testmultiplegenomes.RAST.CDS.3042 or Psychrobacter_sp._A36_bc80__testmultiplegenomes.RAST.CDS.2054 or Psychrobacter_sp._A36_bc80__testmultiplegenomes.RAST.CDS.1219 or Psychrobacter_sp._A36_bc80__testmultiplegenomes.RAST.CDS.682)

5. Hexanoyl-CoA:acetyl-CoA C-acyltransferase, EC 2.3.1.16
   Acetyl-CoA + Hexanoyl-CoA <=> CoA + 3-Oxooctanoyl-CoA  (cytosol_0)
   Genes: Psychrobacter_sp._A36_bc80__testmultiplegenomes.RAST.CDS.3535 or Psychrobacter_sp._A36_bc80__testmultiplegenomes.RAST.CDS.201 or Psychrobacter_sp._A36_bc80__testmultiplegenomes.RAST.CDS.1224 or Psychrobacter_sp._A36_bc80__testmultiplegenomes.RAST.CDS.3536 or Psychrobacter_sp._A36_bc80__testmultiplegenomes.RAST.CDS.3143 or Psychrobacter_sp._A36_bc80__testmultiplegenomes.RAST.CDS.1222 or Psychrobacter_sp._A36_bc80__testmultiplegenomes.RAST.CDS.1223

6. (S)-Hydroxydecanoyl-CoA hydro-lyase, EC 4.2.1.17, 4.2.1.74
   (S)-Hydroxydecanoyl-CoA <=> H2O + (2E)-Decenoyl-CoA  (cytosol_0)
   Genes: (Psychrobacter_sp._A36_bc80__testmultiplegenomes.RAST.CDS.1219 or Psychrobacter_sp._A36_bc80__testmultiplegenomes.RAST.CDS.682 or Psychrobacter_sp._A36_bc80__testmultiplegenomes.RAST.CDS.3042 or Psychrobacter_sp._A36_bc80__testmultiplegenomes.RAST.CDS.2054 or Psychrobacter_sp._A36_bc80__testmultiplegenomes.RAST.CDS.29 or Psychrobacter_sp._A36_bc80__testmultiplegenomes.RAST.CDS.1218 or Psychrobacter_sp._A36_bc80__testmultiplegenomes.RAST.CDS.1220) or Psychrobacter_sp._A36_bc80__testmultiplegenomes.RAST.CDS.2856

7. (S)-3-Hydroxydodecanoyl-CoA hydro-lyase, EC 4.2.1.17, 4.2.1.74
   (S)-3-Hydroxydodecanoyl-CoA <=> H2O + (2E)-Dodecenoyl-CoA  (cytosol_0)
   Genes: (Psychrobacter_sp._A36_bc80__testmultiplegenomes.RAST.CDS.682 or Psychrobacter_sp._A36_bc80__testmultiplegenomes.RAST.CDS.1219 or Psychrobacter_sp._A36_bc80__testmultiplegenomes.RAST.CDS.2054 or Psychrobacter_sp._A36_bc80__testmultiplegenomes.RAST.CDS.3042 or Psychrobacter_sp._A36_bc80__testmultiplegenomes.RAST.CDS.1218 or Psychrobacter_sp._A36_bc80__testmultiplegenomes.RAST.CDS.29 or Psychrobacter_sp._A36_bc80__testmultiplegenomes.RAST.CDS.1220) or Psychrobacter_sp._A36_bc80__testmultiplegenomes.RAST.CDS.2856

8. Octanoyl-CoA:acetyl-CoA C-acyltransferase, EC 2.3.1.16
   Acetyl-CoA + Octanoyl-CoA <=> CoA + 3-Oxodecanoyl-CoA  (cytosol_0)
   Genes: (Psychrobacter_sp._A36_bc80__testmultiplegenomes.RAST.CDS.3536 or Psychrobacter_sp._A36_bc80__testmultiplegenomes.RAST.CDS.1223 or Psychrobacter_sp._A36_bc80__testmultiplegenomes.RAST.CDS.3143 or Psychrobacter_sp._A36_bc80__testmultiplegenomes.RAST.CDS.1222 or Psychrobacter_sp._A36_bc80__testmultiplegenomes.RAST.CDS.201 or Psychrobacter_sp._A36_bc80__testmultiplegenomes.RAST.CDS.3535 or Psychrobacter_sp._A36_bc80__testmultiplegenomes.RAST.CDS.1224) or (Psychrobacter_sp._A36_bc80__testmultiplegenomes.RAST.CDS.1224 or Psychrobacter_sp._A36_bc80__testmultiplegenomes.RAST.CDS.3535 or Psychrobacter_sp._A36_bc80__testmultiplegenomes.RAST.CDS.201 or Psychrobacter_sp._A36_bc80__testmultiplegenomes.RAST.CDS.3143 or Psychrobacter_sp._A36_bc80__testmultiplegenomes.RAST.CDS.1222 or Psychrobacter_sp._A36_bc80__testmultiplegenomes.RAST.CDS.1223 or Psychrobacter_sp._A36_bc80__testmultiplegenomes.RAST.CDS.3536)

9. myristoyl-CoA:acetylCoA C-myristoyltransferase, EC 2.3.1.155, 2.3.1.16
   Acetyl-CoA + Myristoyl-CoA <=> CoA + 3-Oxopalmitoyl-CoA  (cytosol_0)
   Genes: Psychrobacter_sp._A36_bc80__testmultiplegenomes.RAST.CDS.1224 or Psychrobacter_sp._A36_bc80__testmultiplegenomes.RAST.CDS.201 or Psychrobacter_sp._A36_bc80__testmultiplegenomes.RAST.CDS.3535 or Psychrobacter_sp._A36_bc80__testmultiplegenomes.RAST.CDS.1223 or Psychrobacter_sp._A36_bc80__testmultiplegenomes.RAST.CDS.3143 or Psychrobacter_sp._A36_bc80__testmultiplegenomes.RAST.CDS.1222 or Psychrobacter_sp._A36_bc80__testmultiplegenomes.RAST.CDS.3536

10. (S)-Hydroxyoctanoyl-CoA hydro-lyase, EC 4.2.1.17, 4.2.1.74
   (S)-Hydroxyoctanoyl-CoA <=> H2O + (2E)-Octenoyl-CoA  (cytosol_0)
   Genes: (Psychrobacter_sp._A36_bc80__testmultiplegenomes.RAST.CDS.1220 or Psychrobacter_sp._A36_bc80__testmultiplegenomes.RAST.CDS.1218 or Psychrobacter_sp._A36_bc80__testmultiplegenomes.RAST.CDS.29 or Psychrobacter_sp._A36_bc80__testmultiplegenomes.RAST.CDS.2054 or Psychrobacter_sp._A36_bc80__testmultiplegenomes.RAST.CDS.3042 or Psychrobacter_sp._A36_bc80__testmultiplegenomes.RAST.CDS.1219 or Psychrobacter_sp._A36_bc80__testmultiplegenomes.RAST.CDS.682) or Psychrobacter_sp._A36_bc80__testmultiplegenomes.RAST.CDS.2856

11. Decanoyl-CoA:acetyl-CoA C-acyltransferase, EC 2.3.1.16
   Acetyl-CoA + Decanoyl-CoA <=> CoA + 3-Oxododecanoyl-CoA  (cytosol_0)
   Genes: (Psychrobacter_sp._A36_bc80__testmultiplegenomes.RAST.CDS.201 or Psychrobacter_sp._A36_bc80__testmultiplegenomes.RAST.CDS.3535 or Psychrobacter_sp._A36_bc80__testmultiplegenomes.RAST.CDS.1224 or Psychrobacter_sp._A36_bc80__testmultiplegenomes.RAST.CDS.3536 or Psychrobacter_sp._A36_bc80__testmultiplegenomes.RAST.CDS.1223 or Psychrobacter_sp._A36_bc80__testmultiplegenomes.RAST.CDS.1222 or Psychrobacter_sp._A36_bc80__testmultiplegenomes.RAST.CDS.3143) or (Psychrobacter_sp._A36_bc80__testmultiplegenomes.RAST.CDS.1224 or Psychrobacter_sp._A36_bc80__testmultiplegenomes.RAST.CDS.3535 or Psychrobacter_sp._A36_bc80__testmultiplegenomes.RAST.CDS.201 or Psychrobacter_sp._A36_bc80__testmultiplegenomes.RAST.CDS.3143 or Psychrobacter_sp._A36_bc80__testmultiplegenomes.RAST.CDS.1222 or Psychrobacter_sp._A36_bc80__testmultiplegenomes.RAST.CDS.1223 or Psychrobacter_sp._A36_bc80__testmultiplegenomes.RAST.CDS.3536)

12. Palmitoyl-CoA hydrolase, EC 3.1.2.2, 3.1.2.22
   H2O + Palmitoyl-CoA => CoA + H+ + Palmitate  (cytosol_0)
   Genes: Psychrobacter_sp._A36_bc80__testmultiplegenomes.RAST.CDS.1136 or Psychrobacter_sp._A36_bc80__testmultiplegenomes.RAST.CDS.1135

13. (S)-3-Hydroxytetradecanoyl-CoA hydro-lyase, EC 4.2.1.17, 4.2.1.74
   (S)-3-Hydroxytetradecanoyl-CoA <=> H2O + (2E)-Tetradecenoyl-CoA  (cytosol_0)
   Genes: (Psychrobacter_sp._A36_bc80__testmultiplegenomes.RAST.CDS.1220 or Psychrobacter_sp._A36_bc80__testmultiplegenomes.RAST.CDS.1218 or Psychrobacter_sp._A36_bc80__testmultiplegenomes.RAST.CDS.29 or Psychrobacter_sp._A36_bc80__testmultiplegenomes.RAST.CDS.3042 or Psychrobacter_sp._A36_bc80__testmultiplegenomes.RAST.CDS.2054 or Psychrobacter_sp._A36_bc80__testmultiplegenomes.RAST.CDS.1219 or Psychrobacter_sp._A36_bc80__testmultiplegenomes.RAST.CDS.682) or Psychrobacter_sp._A36_bc80__testmultiplegenomes.RAST.CDS.2856

14. Lauroyl-CoA:acetyl-CoA C-acyltransferase, EC 2.3.1.16
   Acetyl-CoA + Lauroyl-CoA <=> CoA + 3-Oxotetradecanoyl-CoA  (cytosol_0)
   Genes: (Psychrobacter_sp._A36_bc80__testmultiplegenomes.RAST.CDS.3536 or Psychrobacter_sp._A36_bc80__testmultiplegenomes.RAST.CDS.1223 or Psychrobacter_sp._A36_bc80__testmultiplegenomes.RAST.CDS.1222 or Psychrobacter_sp._A36_bc80__testmultiplegenomes.RAST.CDS.3143 or Psychrobacter_sp._A36_bc80__testmultiplegenomes.RAST.CDS.201 or Psychrobacter_sp._A36_bc80__testmultiplegenomes.RAST.CDS.3535 or Psychrobacter_sp._A36_bc80__testmultiplegenomes.RAST.CDS.1224) or (Psychrobacter_sp._A36_bc80__testmultiplegenomes.RAST.CDS.3536 or Psychrobacter_sp._A36_bc80__testmultiplegenomes.RAST.CDS.1223 or Psychrobacter_sp._A36_bc80__testmultiplegenomes.RAST.CDS.1222 or Psychrobacter_sp._A36_bc80__testmultiplegenomes.RAST.CDS.3143 or Psychrobacter_sp._A36_bc80__testmultiplegenomes.RAST.CDS.201 or Psychrobacter_sp._A36_bc80__testmultiplegenomes.RAST.CDS.3535 or Psychrobacter_sp._A36_bc80__testmultiplegenomes.RAST.CDS.1224)

Genes: Psychrobacter_sp._A36_bc80__testmultiplegenomes.RAST.CDS.1220, Psychrobacter_sp._A36_bc80__testmultiplegenomes.RAST.CDS.29, Psychrobacter_sp._A36_bc80__testmultiplegenomes.RAST.CDS.1218, Psychrobacter_sp._A36_bc80__testmultiplegenomes.RAST.CDS.2054, Psychrobacter_sp._A36_bc80__testmultiplegenomes.RAST.CDS.3042, Psychrobacter_sp._A36_bc80__testmultiplegenomes.RAST.CDS.682, Psychrobacter_sp._A36_bc80__testmultiplegenomes.RAST.CDS.1219, Psychrobacter_sp._A36_bc80__testmultiplegenomes.RAST.CDS.2856, Psychrobacter_sp._A36_bc80__testmultiplegenomes.RAST.CDS.3534, Psychrobacter_sp._A36_bc80__testmultiplegenomes.RAST.CDS.3536, Psychrobacter_sp._A36_bc80__testmultiplegenomes.RAST.CDS.1223, Psychrobacter_sp._A36_bc80__testmultiplegenomes.RAST.CDS.1222, Psychrobacter_sp._A36_bc80__testmultiplegenomes.RAST.CDS.3143, Psychrobacter_sp._A36_bc80__testmultiplegenomes.RAST.CDS.201, Psychrobacter_sp._A36_bc80__testmultiplegenomes.RAST.CDS.3535, Psychrobacter_sp._A36_bc80__testmultiplegenomes.RAST.CDS.1224, Psychrobacter_sp._A36_bc80__testmultiplegenomes.RAST.CDS.3041, Psychrobacter_sp._A36_bc80__testmultiplegenomes.RAST.CDS.1136, Psychrobacter_sp._A36_bc80__testmultiplegenomes.RAST.CDS.1135

Subsystem: Fatty acid elongation